One subsystem of iCBI665 (maranasgroup/iCTH669), a genome-scale metabolic model of an organism or community that the file does not name: 14 reactions and 24 genes.
The model file names no subsystems; reactions are grouped by the subsystem or pathway that their identifiers have in BiGG, VMH, KEGG or MetaCyc, so a group may be only a fragment of its pathway.

1. Hexokinase (D-glucose:ATP), EC 2.7.1.1, 2.7.1.2
   ATP + D Glucose -> ADP + D glucose 6 phosphate + H plus  (cytosol_0)
   Genes: CLO1313_RS02480_CDS_1 [CLO1313_RS02480] or CLO1313_RS09260_CDS_1 [CLO1313_RS09260]
   Rhea 17825, 17826, 17827, 17828; KEGG R00299; MetaNetX MNXR2720

2. Glucose-6-phosphate isomerase, EC 5.3.1.9
   D glucose 6 phosphate <-> D fructose 6 phosphate  (cytosol_0)
   Genes: CLO1313_RS10200_CDS_1 [CLO1313_RS10200]
   KEGG R02740; MetaNetX MNXR35757

3. L-lactate dehydrogenase, EC 1.1.1.27
   H plus + NADH + Pyruvate -> L Lactate + NAD  (cytosol_0)
   Genes: CLO1313_RS05890_CDS_1 [CLO1313_RS05890] or CLO1313_RS09495_CDS_1 [CLO1313_RS09495]
   Rhea 23444, 23445, 23446, 23447; KEGG R00703; MetaNetX MNXR3215

4. Glyceraldehyde-3-phosphate dehydrogenase, EC 1.2.1.12, 1.2.1.59
   Glyceraldehyde3 phosphate + NAD + Phosphate <-> 1 3 Bisphospho D glycerate + H plus + NADH  (cytosol_0)
   Genes: CLO1313_RS10615_CDS_1 [CLO1313_RS10615]
   Rhea 10300, 10301, 10302, 10303; KEGG R01061; MetaNetX MNXR2549

5. Phosphoglycerate kinase, EC 2.7.2.3
   1 3 Bisphospho D glycerate + ADP -> 3 Phosphoglycerate + ATP  (cytosol_0)
   Genes: CLO1313_RS10610_CDS_1 [CLO1313_RS10610]
   Rhea 14801, 14802, 14803, 14804; KEGG R01512; MetaNetX MNXR4189

6. Phosphoglycerate mutase, EC 5.4.2.1
   2 Phospho D glycerate <-> 3 Phosphoglycerate  (cytosol_0)
   Genes: CLO1313_RS00415_CDS_1 [CLO1313_RS00415] or CLO1313_RS04190_CDS_1 [CLO1313_RS04190] or CLO1313_RS04935_CDS_1 [CLO1313_RS04935] or CLO1313_RS06455_CDS_1 [CLO1313_RS06455] or CLO1313_RS07660_CDS_1 [CLO1313_RS07660] or CLO1313_RS10600_CDS_1 [CLO1313_RS10600]
   Rhea 15901, 15902, 15903, 15904; KEGG R01518; MetaNetX MNXR4195

7. Enolase, EC 4.2.1.11
   2 Phospho D glycerate <-> H2O + Phosphoenolpyruvate  (cytosol_0)
   Genes: CLO1313_RS10585_CDS_1 [CLO1313_RS10585]
   Rhea 10164, 10165, 10166, 10167; KEGG R00658; MetaNetX MNXR1898

8. Phosphoenolpyruvate carboxykinase (GTP), EC 4.1.1.32
   CO2 + GDP + Phosphoenolpyruvate <-> GTP + Oxaloacetate  (cytosol_0)
   Genes: CLO1313_RS02095_CDS_1 [CLO1313_RS02095]
   Rhea 10388, 10389, 10390, 10391; KEGG R00431; MetaNetX MNXR55831

9. ATP:beta-D-glucose 6-phosphotransferase, EC 2.7.1.2
   D Glucose + GTP -> D glucose 6 phosphate + GDP + H plus  (cytosol_0)
   Genes: CLO1313_RS02480_CDS_1 [CLO1313_RS02480] or CLO1313_RS09260_CDS_1 [CLO1313_RS09260]
   KEGG R01600; MetaNetX MNXR5673

10. Fructose-bisphosphate aldolase, EC 4.1.2.13
   D fructose 1 6 bisphosphate <-> Glycerone phosphate + Glyceraldehyde3 phosphate  (cytosol_0)
   Genes: CLO1313_RS09480_CDS_1 [CLO1313_RS09480] or CLO1313_RS01210_CDS_1 [CLO1313_RS01210]
   Rhea 14729, 14730, 14731, 14732; KEGG R01068, R01070; MetaNetX MNXR2184

11. Triose-phosphate isomerase, EC 5.3.1.1
   Glyceraldehyde3 phosphate <-> Glycerone phosphate  (cytosol_0)
   Genes: CLO1313_RS10605_CDS_1 [CLO1313_RS10605]
   Rhea 18585, 18586, 18587, 18588; KEGG R01015; MetaNetX MNXR5115

12. Glucose-1-phosphate adenylyltransferase, EC 2.7.7.27
   ATP + Glucose 1 phosphate -> ADPglucose + PPi  (cytosol_0)
   Genes: CLO1313_RS03710_CDS_1 [CLO1313_RS03710] or CLO1313_RS03715_CDS_1 [CLO1313_RS03715] or CLO1313_RS00770_CDS_1 [CLO1313_RS00770]
   Rhea 12120, 12121, 12122, 12123; KEGG R00948; MetaNetX MNXR33815

13. Glycogen synthase (ADPGlc), EC 2.4.1.21
   ADPglucose -> ADP + Glycogen  (cytosol_0)
   Genes: CLO1313_RS04975_CDS_1 [CLO1313_RS04975] or CLO1313_RS09855_CDS_1 [CLO1313_RS09855]

14. Glycogen phosphorylase
   Glycogen + Phosphate -> Glucose 1 phosphate  (cytosol_0)
   Genes: CLO1313_RS10720_CDS_1 [CLO1313_RS10720]

Genes: CLO1313_RS02480_CDS_1, CLO1313_RS09260_CDS_1, CLO1313_RS02095_CDS_1, CLO1313_RS10585_CDS_1, CLO1313_RS05890_CDS_1, CLO1313_RS09495_CDS_1, CLO1313_RS03710_CDS_1, CLO1313_RS03715_CDS_1, CLO1313_RS00770_CDS_1, CLO1313_RS10605_CDS_1, CLO1313_RS10615_CDS_1, CLO1313_RS10610_CDS_1, CLO1313_RS00415_CDS_1, CLO1313_RS04190_CDS_1, CLO1313_RS04935_CDS_1, CLO1313_RS06455_CDS_1, CLO1313_RS07660_CDS_1, CLO1313_RS10600_CDS_1, CLO1313_RS09480_CDS_1, CLO1313_RS01210_CDS_1, CLO1313_RS04975_CDS_1, CLO1313_RS09855_CDS_1, CLO1313_RS10720_CDS_1, CLO1313_RS10200_CDS_1

Subsystem: Glycolysis / Gluconeogenesis